486.36 (emmamglass/PATHGENN): Folate biosynthesis
Organism: Neisseria lactamica
16 reactions and 15 genes.
The model file names no subsystems; reactions are grouped by the subsystem or pathway that their identifiers have in BiGG, VMH, KEGG or MetaCyc, so a group may be only a fragment of its pathway.
Identifiers like ncz:NCTC10294_01743 are KEGG genes, often of other species, which seem to stand in for this genome's matching genes.

1. Aminodeoxychorismate Synthase, EC 2.6.1.85
   L-Glutamine + Chorismate ⇌ ADC + L-Glutamate  (cytosol)
   Genes: ncz:NCTC10294_01743 or nms:NMBM01240355_1900 or rha:RHA1_ro06665 or roa:Pd630_LPD03332

2. 7,8-dihydrofolate synthetase, EC 6.3.2.12, 6.3.2.17
   ATP + L-Glutamate + Dihydropteroate → ADP + Phosphate + H+ + Dihydrofolate  (cytosol)
   Genes: nla:NLA_15420 or koa:H3L93_08340

3. Aminodeoxychorismate Lyase, EC 4.1.3.38
   ADC → ABEE + Pyruvate + H+  (cytosol)
   Genes: ncz:NCTC10294_01743 or nms:NMBM01240355_1900

4. (2-amino-4-hydroxy-7,8-dihydropteridin-6-yl)methyl-diphosphate:4-aminobenzoate 2-amino-4-hydroxydihydropteridine-6-methenyltransferase, EC 2.5.1.15
   2-Amino-4-hydroxy-6-hydroxymethyl-7-8-dihydropteridinediphosphate + ABEE → Dihydropteroate + PPi  (cytosol)
   Genes: nmi:NMO_1510

5. 2-Amino-4-hydroxy-6-hydroxymethyl-7,8-dihydropteridine:4-, EC 2.5.1.15
   6-hydroxymethyl dihydropterin + ABEE ⇌ H2O + Dihydropteroate  (cytosol)
   Genes: nmi:NMO_1510

6. Gtp 8,9-Hydrolase, EC 3.5.4.16
   H2O + GTP → Formamidopyrimidine nucleoside triphosphate + H+  (cytosol)
   Genes: nla:NLA_14260 or fpd:CTM68_01020

7. Formamidopyrimidine Nucleoside Triphosphate Amidohydrolase, EC 3.5.4.16
   H2O + Formamidopyrimidine nucleoside triphosphate ⇌ 2,5-Diaminopyrimidine nucleoside triphosphate + Formate + H+  (cytosol)
   Genes: nla:NLA_14260 or fpd:CTM68_01020

8. 2,5-Diaminopyrimidine Nucleoside Triphosphate Mutase, EC 3.5.4.16
   2,5-Diaminopyrimidine nucleoside triphosphate ⇌ 2,5-Diamino-6-(5'-triphosphoryl-3',4'-trihydroxy-2'-oxopentyl)- amino-4-oxopyrimidine  (cytosol)
   Genes: nla:NLA_14260 or fpd:CTM68_01020

9. 2-Amino-4-Hydroxy-6-(Erythro-1,2,3-Trihydroxypropyl) Dihydropteridine Triphosphate Hydrolase, EC 3.5.4.16
   2,5-Diamino-6-(5'-triphosphoryl-3',4'-trihydroxy-2'-oxopentyl)- amino-4-oxopyrimidine → 7,8-Dihydroneopterin 3'-triphosphate + H2O  (cytosol)
   Genes: nla:NLA_14260 or fpd:CTM68_01020

10. 2-Amino-4-Hydroxy-6-(Erythro-1,2,3-Trihydroxypropyl) Dihydropteridine Triphosphate Lyase, EC 4.2.3.12
   7,8-Dihydroneopterin 3'-triphosphate ⇌ Triphosphate + 6-Pyruvoyltetrahydropterin  (cytosol)
   Genes: nla:NLA_17130

11. 7,8-Dihydroneopterin 3'-Triphosphate Acetaldehyde-Lyase (6-Carboxy-5,6,7,8-Tetrahydropterin And Triphosphate-Forming), EC 4.1.2.50
   H2O + 7,8-Dihydroneopterin 3'-triphosphate ⇌ 2-amino-4-oxo-3,4,5,6,7,8-hexahydropteridine-6-carboxylate + H+ + Acetaldehyde + Triphosphate  (cytosol)
   Genes: nla:NLA_17130

12. 2-Amino-4-Hydroxy-6-(Erythro-1,2,3-Trihydroxypropyl) Dihydropteridine Triphosphate Phosphohydrolase (Alkaline Optimum), EC 3.1.3.1
   3 H2O + 7,8-Dihydroneopterin 3'-triphosphate → Dihydroneopterin + 3 Phosphate + 2 H+  (cytosol)
   Genes: llm:llmg_1854

13. Dihydroneopterin Aldolase, EC 4.1.2.25
   Dihydroneopterin ⇌ Glycolaldehyde + 6-hydroxymethyl dihydropterin  (cytosol)
   Genes: nme:NMB1063

14. 2-amino-4-hydroxy-6-hydroxymethyldihydropteridine diphosphokinase, EC 2.7.6.3
   ATP + 6-hydroxymethyl dihydropterin ⇌ AMP + 2 H+ + 2-Amino-4-hydroxy-6-hydroxymethyl-7-8-dihydropteridinediphosphate  (cytosol)
   Genes: nla:NLA_14870

15. Dihydroneopterin triphosphate pyrophosphatase, EC 3.6.1.-, 3.6.1.67
   H2O + 7,8-Dihydroneopterin 3'-triphosphate → Dihydroneopterin phosphate + PPi + H+  (cytosol)
   Genes: nmp:NMBB_0717

16. 7-carboxy-7-carbaguanine:ammonia ligase (ADP-forming), EC 6.3.4.20
   2-amino-4-oxo-4,7-dihydro-3H-pyrrolo[2,3-d]pyrimidine-5-carboxylate + ATP + NH3 → 7-Cyano-7-deazaguanine + H2O + ADP + Phosphate + H+  (cytosol)
   Genes: nla:NLA_17150

Genes: ncz:NCTC10294_01743, nms:NMBM01240355_1900, rha:RHA1_ro06665, roa:Pd630_LPD03332, nla:NLA_14260, fpd:CTM68_01020, nmi:NMO_1510, nla:NLA_17130, nla:NLA_15420, koa:H3L93_08340, nla:NLA_17150, nla:NLA_14870, llm:llmg_1854, nme:NMB1063, nmp:NMBB_0717